A KEGG organism pathway
Organism: Veillonella rodentium (Prokaryotes > Bacteria > other Bacillota > Veillonella)
Genes are placed on KEGG's reference pathway by orthology. The organism may not use every step.

Reaction sequence 1
Step 1: Acetyl-[acyl-carrier protein] + Malonyl-[acyl-carrier protein] => Acetoacetyl-[acp]. Acetyl-[acyl-carrier protein] + Malonyl-[acyl-carrier protein] <=> Acetoacetyl-[acp] + CO2 + Acyl-carrier protein (R04355, EC 2.3.1.179). Catalysed by 3-oxoacyl-[acyl-carrier-protein] synthase II: fabF (44547418_00723).
Step 2: Acetoacetyl-[acp] => (3R)-3-Hydroxybutanoyl-[acyl-carrier protein]. (3R)-3-Hydroxybutanoyl-[acyl-carrier protein] + NADP+ <=> Acetoacetyl-[acp] + NADPH + H+ (R04533, EC 1.1.1.100). Catalysed by 3-oxoacyl-[acyl-carrier protein] reductase: fabG_2 (44547418_00720).
Step 3: (3R)-3-Hydroxybutanoyl-[acyl-carrier protein] => But-2-enoyl-[acyl-carrier protein]. (3R)-3-Hydroxybutanoyl-[acyl-carrier protein] <=> But-2-enoyl-[acyl-carrier protein] + H2O (R04428, EC 4.2.1.59). Catalysed by 3-hydroxyacyl-[acyl-carrier-protein] dehydratase: fabZ (44547418_00556).
Step 4: But-2-enoyl-[acyl-carrier protein] => Butyryl-[acp]. Butyryl-[acp] + NAD+ <=> But-2-enoyl-[acyl-carrier protein] + NADH + H+ (R04429, EC 1.3.1.9). Catalysed by enoyl-[acyl-carrier protein] reductase II: 44547418_00711, 44547418_00718.
Step 5: Butyryl-[acp] + Malonyl-[acyl-carrier protein] => 3-Oxohexanoyl-[acp]. Butyryl-[acp] + Malonyl-[acyl-carrier protein] <=> 3-Oxohexanoyl-[acp] + CO2 + Acyl-carrier protein (R04952, EC 2.3.1.179). Catalysed by 3-oxoacyl-[acyl-carrier-protein] synthase II: fabF.
Step 6: 3-Oxohexanoyl-[acp] => (3R)-3-Hydroxyhexanoyl-[acyl-carrier protein]. (3R)-3-Hydroxyhexanoyl-[acyl-carrier protein] + NADP+ <=> 3-Oxohexanoyl-[acp] + NADPH + H+ (R04953, EC 1.1.1.100). Catalysed by 3-oxoacyl-[acyl-carrier protein] reductase: fabG_2.
Step 7: (3R)-3-Hydroxyhexanoyl-[acyl-carrier protein] => trans-Hex-2-enoyl-[acp]. (3R)-3-Hydroxyhexanoyl-[acyl-carrier protein] <=> trans-Hex-2-enoyl-[acp] + H2O (R04954, EC 4.2.1.59). Catalysed by 3-hydroxyacyl-[acyl-carrier-protein] dehydratase: fabZ.
Step 8: trans-Hex-2-enoyl-[acp] => Hexanoyl-[acp]. Hexanoyl-[acp] + NAD+ <=> trans-Hex-2-enoyl-[acp] + NADH + H+ (R04955, EC 1.3.1.9). Catalysed by enoyl-[acyl-carrier protein] reductase II: 44547418_00711, 44547418_00718.
Step 9: Hexanoyl-[acp] + Malonyl-[acyl-carrier protein] => 3-Oxooctanoyl-[acp]. Hexanoyl-[acp] + Malonyl-[acyl-carrier protein] <=> 3-Oxooctanoyl-[acp] + CO2 + Acyl-carrier protein (R04957, EC 2.3.1.179). Catalysed by 3-oxoacyl-[acyl-carrier-protein] synthase II: fabF.
Step 10: 3-Oxooctanoyl-[acp] => (3R)-3-Hydroxyoctanoyl-[acyl-carrier protein]. (3R)-3-Hydroxyoctanoyl-[acyl-carrier protein] + NADP+ <=> 3-Oxooctanoyl-[acp] + NADPH + H+ (R04536, EC 1.1.1.100). Catalysed by 3-oxoacyl-[acyl-carrier protein] reductase: fabG_2.
Step 11: (3R)-3-Hydroxyoctanoyl-[acyl-carrier protein] => trans-Oct-2-enoyl-[acp]. (3R)-3-Hydroxyoctanoyl-[acyl-carrier protein] <=> trans-Oct-2-enoyl-[acp] + H2O (R04537, EC 4.2.1.59). Catalysed by 3-hydroxyacyl-[acyl-carrier-protein] dehydratase: fabZ.
Step 12: trans-Oct-2-enoyl-[acp] => Octanoyl-[acp]. Octanoyl-[acp] + NAD+ <=> trans-Oct-2-enoyl-[acp] + NADH + H+ (R04958, EC 1.3.1.9). Catalysed by enoyl-[acyl-carrier protein] reductase II: 44547418_00711, 44547418_00718.
Step 13: Octanoyl-[acp] + Malonyl-[acyl-carrier protein] => 3-Oxodecanoyl-[acp]. Octanoyl-[acp] + Malonyl-[acyl-carrier protein] <=> 3-Oxodecanoyl-[acp] + CO2 + Acyl-carrier protein (R04960, EC 2.3.1.179). Catalysed by 3-oxoacyl-[acyl-carrier-protein] synthase II: fabF.
Step 14: 3-Oxodecanoyl-[acp] => (3R)-3-Hydroxydecanoyl-[acyl-carrier protein]. (3R)-3-Hydroxydecanoyl-[acyl-carrier protein] + NADP+ <=> 3-Oxodecanoyl-[acp] + NADPH (R04534, EC 1.1.1.100). Catalysed by 3-oxoacyl-[acyl-carrier protein] reductase: fabG_2.
Step 15: (3R)-3-Hydroxydecanoyl-[acyl-carrier protein] => trans-Dec-2-enoyl-[acp]. (3R)-3-Hydroxydecanoyl-[acyl-carrier protein] <=> trans-Dec-2-enoyl-[acp] + H2O (R04535, EC 4.2.1.59). Catalysed by 3-hydroxyacyl-[acyl-carrier-protein] dehydratase: fabZ.
Step 16: trans-Dec-2-enoyl-[acp] => Decanoyl-[acp]. Decanoyl-[acp] + NAD+ <=> trans-Dec-2-enoyl-[acp] + NADH + H+ (R04961, EC 1.3.1.9). Catalysed by enoyl-[acyl-carrier protein] reductase II: 44547418_00711, 44547418_00718.
Step 17: Decanoyl-[acp] + Malonyl-[acyl-carrier protein] => 3-Oxododecanoyl-[acp]. Decanoyl-[acp] + Malonyl-[acyl-carrier protein] <=> 3-Oxododecanoyl-[acp] + CO2 + Acyl-carrier protein (R04963, EC 2.3.1.179). Catalysed by 3-oxoacyl-[acyl-carrier-protein] synthase II: fabF.
Step 18: 3-Oxododecanoyl-[acp] => (3R)-3-Hydroxydodecanoyl-[acyl-carrier protein]. (3R)-3-Hydroxydodecanoyl-[acyl-carrier protein] + NADP+ <=> 3-Oxododecanoyl-[acp] + NADPH + H+ (R04964, EC 1.1.1.100). Catalysed by 3-oxoacyl-[acyl-carrier protein] reductase: fabG_2.
Step 19: (3R)-3-Hydroxydodecanoyl-[acyl-carrier protein] => trans-Dodec-2-enoyl-[acp]. (3R)-3-Hydroxydodecanoyl-[acyl-carrier protein] <=> trans-Dodec-2-enoyl-[acp] + H2O (R04965, EC 4.2.1.59). Catalysed by 3-hydroxyacyl-[acyl-carrier-protein] dehydratase: fabZ.
Step 20: trans-Dodec-2-enoyl-[acp] => Dodecanoyl-[acyl-carrier protein]. Dodecanoyl-[acyl-carrier protein] + NAD+ <=> trans-Dodec-2-enoyl-[acp] + NADH + H+ (R04724, EC 1.3.1.9). Catalysed by enoyl-[acyl-carrier protein] reductase II: 44547418_00711, 44547418_00718.
Step 21: Dodecanoyl-[acyl-carrier protein] + Malonyl-[acyl-carrier protein] => 3-Oxotetradecanoyl-[acp]. Dodecanoyl-[acyl-carrier protein] + Malonyl-[acyl-carrier protein] <=> 3-Oxotetradecanoyl-[acp] + CO2 + Acyl-carrier protein (R04726, EC 2.3.1.179). Catalysed by 3-oxoacyl-[acyl-carrier-protein] synthase II: fabF.
Step 22: 3-Oxotetradecanoyl-[acp] => (3R)-3-Hydroxytetradecanoyl-[acyl-carrier protein]. (3R)-3-Hydroxytetradecanoyl-[acyl-carrier protein] + NADP+ <=> 3-Oxotetradecanoyl-[acp] + NADPH + H+ (R04566, EC 1.1.1.100). Catalysed by 3-oxoacyl-[acyl-carrier protein] reductase: fabG_2.
Step 23: (3R)-3-Hydroxytetradecanoyl-[acyl-carrier protein] => trans-Tetradec-2-enoyl-[acp]. (3R)-3-Hydroxytetradecanoyl-[acyl-carrier protein] <=> trans-Tetradec-2-enoyl-[acp] + H2O (R04568, EC 4.2.1.59). Catalysed by 3-hydroxyacyl-[acyl-carrier-protein] dehydratase: fabZ.
Step 24: trans-Tetradec-2-enoyl-[acp] => Tetradecanoyl-[acp]. Tetradecanoyl-[acp] + NAD+ <=> trans-Tetradec-2-enoyl-[acp] + NADH + H+ (R04966, EC 1.3.1.9). Catalysed by enoyl-[acyl-carrier protein] reductase II: 44547418_00711, 44547418_00718.
Step 25: Tetradecanoyl-[acp] + Malonyl-[acyl-carrier protein] => 3-Oxohexadecanoyl-[acp]. Tetradecanoyl-[acp] + Malonyl-[acyl-carrier protein] <=> 3-Oxohexadecanoyl-[acp] + CO2 + Acyl-carrier protein (R04968, EC 2.3.1.179). Catalysed by 3-oxoacyl-[acyl-carrier-protein] synthase II: fabF.
Step 26: 3-Oxohexadecanoyl-[acp] => (3R)-3-Hydroxypalmitoyl-[acyl-carrier protein]. (3R)-3-Hydroxypalmitoyl-[acyl-carrier protein] + NADP+ <=> 3-Oxohexadecanoyl-[acp] + NADPH + H+ (R04543, EC 1.1.1.100). Catalysed by 3-oxoacyl-[acyl-carrier protein] reductase: fabG_2.
Step 27: (3R)-3-Hydroxypalmitoyl-[acyl-carrier protein] => trans-Hexadec-2-enoyl-[acp]. (3R)-3-Hydroxypalmitoyl-[acyl-carrier protein] <=> trans-Hexadec-2-enoyl-[acp] + H2O (R04544, EC 4.2.1.59). Catalysed by 3-hydroxyacyl-[acyl-carrier-protein] dehydratase: fabZ.
Step 28: trans-Hexadec-2-enoyl-[acp] => Hexadecanoyl-[acp]. Hexadecanoyl-[acp] + NAD+ <=> trans-Hexadec-2-enoyl-[acp] + NADH + H+ (R04969, EC 1.3.1.9). Catalysed by enoyl-[acyl-carrier protein] reductase II: 44547418_00711, 44547418_00718.

Reaction sequence 2 (genes listed for only part of it)
Step 1: Acetyl-CoA => Malonyl-CoA. Reaction R00742. No gene is listed for this step.
Step 2: Malonyl-CoA => Malonyl-[acyl-carrier protein]. Malonyl-CoA + Acyl-carrier protein <=> CoA + Malonyl-[acyl-carrier protein] (R01626, EC 2.3.1.39). Catalysed by [acyl-carrier-protein] S-malonyltransferase: fabD (44547418_00719).
Step 3: From the substrate of step 1: Acetyl-CoA => Acetyl-[acyl-carrier protein]. Reaction R01624. No gene is listed for this step.
Step 4: Acetyl-[acyl-carrier protein] + Malonyl-[acyl-carrier protein] => Acetoacetyl-[acp]. Reaction R04355 (fabF), as in step 1 of reaction sequence 1.
  Alternative to steps 3-4: Acetyl-CoA + Malonyl-[acyl-carrier protein] => Acetoacetyl-[acp]. Acetyl-CoA + Malonyl-[acyl-carrier protein] <=> Acetoacetyl-[acp] + CoA + CO2 (R10707, EC 2.3.1.180). Catalysed by 3-oxoacyl-[acyl-carrier-protein] synthase III: fabH (44547418_00717).

Further reactions
  3-Oxohexanoyl-CoA <=> Butanoyl-CoA + Acetyl-CoA. Acetyl-CoA + Butanoyl-CoA <=> CoA + 3-Oxohexanoyl-CoA (R01177, EC 2.3.1.9). Catalysed by acetyl-CoA C-acetyltransferase: paaJ (44547418_00672).
  Acetoacetyl-CoA <=> Acetyl-CoA. 2 Acetyl-CoA <=> CoA + Acetoacetyl-CoA (R00238, EC 2.3.1.9). Catalysed by acetyl-CoA C-acetyltransferase: paaJ.
  Hexadecanoic acid => Palmitoyl-CoA. ATP + Hexadecanoic acid + CoA <=> AMP + Palmitoyl-CoA + Diphosphate (R01280, EC 6.2.1.3). Catalysed by long-chain-fatty-acid---CoA ligase: ppsB_2 (44547418_00673).
  Hexadecanoyl-[acp] => 3-Oxostearoyl-[acp]. Hexadecanoyl-[acp] + Malonyl-[acyl-carrier protein] <=> 3-Oxostearoyl-[acp] + Acyl-carrier protein + CO2 (R07762, EC 2.3.1.179). Catalysed by 3-oxoacyl-[acyl-carrier-protein] synthase II: fabF.
  3-Oxostearoyl-[acp] => (3R)-3-Hydroxyoctadecanoyl-[acyl-carrier protein]. 3-Oxostearoyl-[acp] + NADPH + H+ <=> (3R)-3-Hydroxyoctadecanoyl-[acyl-carrier protein] + NADP+ (R07763, EC 1.1.1.100). Catalysed by 3-oxoacyl-[acyl-carrier protein] reductase: fabG_2.
  (3R)-3-Hydroxyoctadecanoyl-[acyl-carrier protein] => (2E)-Octadecenoyl-[acp]. (3R)-3-Hydroxyoctadecanoyl-[acyl-carrier protein] <=> (2E)-Octadecenoyl-[acp] + H2O (R07764, EC 2.3.1.-, 4.2.1.-). Catalysed by 3-hydroxyacyl-[acyl-carrier-protein] dehydratase: fabZ.
  (2E)-Octadecenoyl-[acp] => Octadecanoyl-[acyl-carrier protein]. (2E)-Octadecenoyl-[acp] + NADH + H+ <=> Octadecanoyl-[acyl-carrier protein] + NAD+ (R07765, EC 1.3.1.9). Catalysed by enoyl-[acyl-carrier protein] reductase II: 44547418_00711, 44547418_00718.

Name of this pathway: Fatty acid metabolism - Veillonella rodentium
KEGG pathway vrm01212
Class: Pathway map

Modules complete in this genome
  beta-Oxidation, acyl-CoA synthesis (M00086)
  Fatty acid biosynthesis, elongation (M00083)
